# Steroid degradation - Salmonella enterica subsp. enterica serovar Typhi Ty21a
KEGG pathway sent00984
Organism: Salmonella enterica subsp. enterica serovar Typhi Ty21a (Prokaryotes > Bacteria > Enterobacteria > Salmonella)
Projected from a reference pathway through KEGG orthologs, so not all of it need apply to this organism.
Class: Metabolism > Xenobiotics biodegradation and metabolism

[Reactions]
3-[(3aS,4S,5R,7aS)-5-Hydroxy-7a-methyl-1-oxooctahydro-1H-inden-4-yl]-3-oxopropanoyl-CoA => Acetyl-CoA + (3aS,4S,5R,7aS)-5-Hydroxy-7a-methyl-1-oxooctahydro-1H-indene-4-carboxyl-CoA. 3-[(3aS,4S,5R,7aS)-5-Hydroxy-7a-methyl-1-oxooctahydro-1H-inden-4-yl]-3-oxopropanoyl-CoA + CoA <=> (3aS,4S,5R,7aS)-5-Hydroxy-7a-methyl-1-oxooctahydro-1H-indene-4-carboxyl-CoA + Acetyl-CoA (R13479, EC 2.3.1.16). Catalysed by acetyl-CoA acyltransferase: fadI (TY21A_02415), fadA (TY21A_16805).
9-Carboxy-6-methyl-3,7-dioxononanoyl-CoA => Acetyl-CoA + 7-Carboxy-4-methyl-5-oxoheptanoyl-CoA. 9-Carboxy-6-methyl-3,7-dioxononanoyl-CoA + CoA <=> 7-Carboxy-4-methyl-5-oxoheptanoyl-CoA + Acetyl-CoA (R13483, EC 2.3.1.16). Catalysed by acetyl-CoA acyltransferase: fadI, fadA.
3,24-Dioxocholest-4-en-26-oyl-CoA => Propanoyl-CoA + 3-Oxochol-4-en-24-oyl-CoA. 3,24-Dioxocholest-4-en-26-oyl-CoA + CoA <=> 3-Oxochol-4-en-24-oyl-CoA + Propanoyl-CoA (R13467, EC 2.3.1.16). Catalysed by acetyl-CoA acyltransferase: fadI, fadA.
3,22-Dioxochol-4-en-24-oyl-CoA => Acetyl-CoA + 3-Oxopregnene-20-carboxyl-CoA. 3,22-Dioxochol-4-en-24-oyl-CoA + CoA <=> 3-Oxopregnene-20-carboxyl-CoA + Acetyl-CoA (R13471, EC 2.3.1.16). Catalysed by acetyl-CoA acyltransferase: fadI, fadA.

[Compounds on the reference map, across all species]
Pyruvate; Acetyl-CoA; Succinyl-CoA; Propanoyl-CoA; Cholesterol; Androstenedione; Propanal; Testosterone; Cholest-4-en-3-one; 5alpha-Androstane-3,17-dione; Dehydroepiandrosterone; 3,4-Dihydroxy-9,10-secoandrosta-1,3,5(10)-triene-9,17-dione; 3-Hydroxy-5,9,17-trioxo-4,5:9,10-disecoandrosta-1(10),2-dien-4-oate; 4-Hydroxy-2-oxohexanoic acid; Epiandrosterone; 2-Hydroxy-cis-hex-2,4-dienoate; 9alpha-Hydroxyandrosta-1,4-diene-3,17-dione; 3-Hydroxy-9,10-secoandrosta-1,3,5(10)-triene-9,17-dione; Androsta-1,4-diene-3,17-dione; 3-[(3aS,4S,7aS)-7a-Methyl-1,5-dioxo-octahydro-1H-inden-4-yl]propanoate; 5-Androstene-3,17-dione; 3-[(3aS,4S,7aS)-7a-Methyl-1,5-dioxo-octahydro-1H-inden-4-yl]propanoyl-CoA; (25R)-3-Oxocholest-4-en-26-oate; (25S)-3-Oxocholest-4-en-26-oyl-CoA; Delta4-Dafachronic acid; 3-Oxochol-4-en-24-oyl-CoA; 3-[(3aS,4S,5R,7aS)-5-Hydroxy-7a-methyl-1-oxooctahydro-1H-inden-4-yl]propanoyl-CoA; (2E)-3-[(3aS,4S,5R,7aS)-5-Hydroxy-7a-methyl-1-oxooctahydro-1H-inden-4-yl]prop-2-enoyl-CoA; 3-[(3aS,4S,5R,7aS)-5-Hydroxy-7a-methyl-1-oxooctahydro-1H-inden-4-yl]-3-hydroxypropanoyl-CoA; 3-[(3aS,4S,5R,7aS)-5-Hydroxy-7a-methyl-1-oxooctahydro-1H-inden-4-yl]-3-oxopropanoyl-CoA; (3aS,4S,5R,7aS)-5-Hydroxy-7a-methyl-1-oxooctahydro-1H-indene-4-carboxyl-CoA; (7aS)-7a-Methyl-1,5-dioxo-2,3,5,6,7,7a-hexahydro-1H-indene-4-carboxyl-CoA; 3-Oxocholest-4,24-dien-26-oyl-CoA; (25R)-3-Oxocholest-4-en-26-oyl-CoA; 24-Hydroxy-3-oxocholest-4-en-26-oyl-CoA; 3,24-Dioxocholest-4-en-26-oyl-CoA; 3-Oxochol-4,22-dien-24-oyl-CoA; (22S)-Hydroxy-3-oxochol-4-en-24-oyl-CoA; 3,22-Dioxochol-4-en-24-oyl-CoA; 3-Oxopregnene-20-carboxyl-CoA; 3-Oxo-4,17-pregnadiene-20-carboxyl-CoA; 17-Hydroxy-3-oxo-4-pregnene-20-carboxyl-CoA; (3R)-2-(2-carboxyethyl)-3-methyl-6-oxocyclohex-1-ene-1-carboxyl-CoA; 9-Carboxy-6-methyl-3,7-dioxononanoyl-CoA; 7-Carboxy-4-methyl-5-oxoheptanoyl-CoA; (2E)-7-Carboxy-4-methyl-5-oxohept-2-enoyl-CoA; 7-Carboxy-3-hydroxy-4-methyl-5-oxoheptanoyl-CoA; 7-Carboxy-4-methyl-3,5-dioxoheptanoyl-CoA; 5-Carboxy-2-methyl-3-oxopentanoyl-CoA

[Related pathways]
Glycolysis / Gluconeogenesis; Citrate cycle (TCA cycle); Propanoate metabolism
